One subsystem of Generated by homology with MetaCyc database (JunGeng/Microbiota-D3), a genome-scale metabolic model of Streptococcus sp. M143: 4 reactions and 5 genes.

1. D-alanine-D-alanine ligase;D-alaninemdashD-alanine ligase;D-alanine--D-alanine ligase;D-alanine:D-alanine ligase, EC 6.3.2.4
   ATP + 2 D-alanine → ADP + D-alanyl-D-alanine + H+ + phosphate  (system)
   Genes: WP_000814659.1

2. UDP-N-acetylglucosamine 1-carboxyvinyltransferase;UDP-N-acetylglucosamine enolpyruvyl transferase, EC 2.5.1.7
   phosphoenolpyruvate + UDP-N-acetyl-alpha-D-glucosamine → phosphate + UDP-N-acetyl-alpha-D-glucosamine-enolpyruvate  (system)
   Genes: WP_000411923.1 or WP_001227076.1

3. UDP-N-acetylenolpyruvylglucosamine reductase;UDP-N-acetylenolpyruvoylglucosamine reductase, EC 1.3.1.98
   NADPH + H+ + UDP-N-acetyl-alpha-D-glucosamine-enolpyruvate → NADP+ + UDP-N-acetyl-alpha-D-muramate  (system)
   Genes: WP_000177104.1

4. UDP-N-acetylmuramatemdashL-alanine ligase;UDP-N-acetylmuramate--L-alanine ligase;UDP-N-acetylmuramoyl--L-alanine ligase, EC 6.3.2.8
   ATP + L-alanine + UDP-N-acetyl-alpha-D-muramate → ADP + UDP-N-acetyl-alpha-D-muramoyl-L-alanine + H+ + phosphate  (system)
   Genes: WP_000048079.1

Subsystem: UDP-N-acetylmuramoyl-pentapeptide biosynthesis III (meso-diaminopimelate containing)